One subsystem of Gut microbiome atlas model msp_0392, a genome-scale metabolic model of Firmicutes bacterium CAG:238 (metagenomic species pangenome msp_0392): 3 reactions.
The model file names no subsystems; reactions are grouped by the subsystem or pathway that their identifiers have in BiGG, VMH, KEGG or MetaCyc, so a group may be only a fragment of its pathway.

1. (S)-3-Hydroxybutanoyl-CoA:NADP+ oxidoreductase, EC 1.1.1.157
   NADPH + H+ + Acetoacetyl-CoA => NADP + (S)-3-Hydroxybutyryl-CoA  (cytosol)

2. 4-Carboxymuconolactone carboxy-lyase, EC 4.1.1.44
   H+ + 4-Carboxymuconolactone <=> CO2 + 3-oxoadipate-enol-lactone  (cytosol)

3. 4-Carboxymethylbut-3-en-4-olide enol-lactonohydrolase, EC 3.1.1.24
   H2O + 3-oxoadipate-enol-lactone => H+ + 3-Oxoadipate  (cytosol)

Subsystem: Benzoate degradation